One subsystem of Helicobacter pylori 26695 (Tharos-ux/miscoto_tp), a genome-scale metabolic model of Helicobacter pylori 26695: 5 reactions and 13 genes.

1. Acetyl-CoA:carbon-dioxide ligase (ADP-forming), EC 6.4.1.2
   Acetyl-CoA + Carboxybiotin-carboxyl-carrier protein → Malonyl-CoA + Holocarboxylase (biotin covalent bound to Lys residue of apoC)  (cytosol)
   Genes: 0000000.0.peg.583 and 0000000.0.peg.988

2. acetate kinase, EC 2.7.2.1
   ATP + acetate ⇌ ADP + Acetyl phosphate  (cytosol)
   Genes: 0000000.0.peg.935 and 0000000.0.peg.936

3. phosphotransacetylase, EC 2.3.1.8
   hydrogenphosphate + Acetyl-CoA ⇌ Coenzyme A + Acetyl phosphate  (cytosol)
   Genes: 0000000.0.peg.937 and 0000000.0.peg.938 and 0000000.0.peg.939 and 0000000.0.peg.940

4. alcohol dehydrogenase (glycerol), EC 1.1.1.1
   proton + Nicotinamide adenine dinucleotide - reduced + D-Glyceraldehyde ⇌ Nicotinamide adenine dinucleotide + Glycerol  (cytosol)
   Genes: 0000000.0.peg.1153

5. Pyruvate-flavodoxin oxidoreductase (EC 1.2.7.-), EC 1.2.7.1
   carbon dioxide + Acetyl-CoA + Reduced ferredoxin ⇌ proton + Coenzyme A + pyruvate + Oxidized ferredoxin  (cytosol)
   Genes: 0000000.0.peg.1158 and 0000000.0.peg.1159 and 0000000.0.peg.1160 and 0000000.0.peg.1161

Genes: 0000000.0.peg.583, 0000000.0.peg.988, 0000000.0.peg.935, 0000000.0.peg.936, 0000000.0.peg.1153, 0000000.0.peg.1158, 0000000.0.peg.1159, 0000000.0.peg.1160, 0000000.0.peg.1161, 0000000.0.peg.937, 0000000.0.peg.938, 0000000.0.peg.939, 0000000.0.peg.940

Subsystem: Pyruvate metabolism